Polyketide sugar unit biosynthesis - Burkholderia pseudomallei 1026b
KEGG pathway bpz00523
Organism: Burkholderia pseudomallei 1026b (Prokaryotes > Bacteria > Betaproteobacteria > Burkholderia)
The steps and any description are KEGG's general ones. This genome's genes are matched to them by orthology.
Class: Metabolism > Metabolism of terpenoids and polyketides

## dTDP-L-Rha biosynthesis, Glc-1P => dTDP-L-Rha (module M00793, complete in this genome)
Step 1: D-Glucose 1-phosphate => dTDP-glucose. dTTP + D-Glucose 1-phosphate <=> Diphosphate + dTDP-glucose (R02328, EC 2.7.7.24). Catalysed by glucose-1-phosphate thymidylyltransferase: rmlA (BP1026B_I0634).
Step 2: dTDP-glucose => dTDP-4-oxo-6-deoxy-D-glucose. dTDP-glucose <=> dTDP-4-oxo-6-deoxy-D-glucose + H2O (R06513, EC 4.2.1.46). Catalysed by dTDP-glucose 4,6-dehydratase: rmlB (BP1026B_I0633).
Step 3: dTDP-4-oxo-6-deoxy-D-glucose <=> dTDP-4-dehydro-beta-L-rhamnose (R06514, EC 5.1.3.13). Catalysed by dTDP-4-dehydrorhamnose 3,5-epimerase: rmlC (BP1026B_I0635).
Step 4: dTDP-4-dehydro-beta-L-rhamnose => dTDP-L-rhamnose. dTDP-L-rhamnose + NADP+ <=> dTDP-4-dehydro-beta-L-rhamnose + NADPH + H+ (R02777, EC 1.1.1.133). Catalysed by dTDP-4-dehydrorhamnose reductase: rmlD (BP1026B_I0636).

## Further reactions
- dTDP-6-deoxy-beta-L-talose <=> dTDP-L-rhamnose (R10279, EC 5.1.3.25). Catalysed by dTDP-L-rhamnose 4-epimerase: wbiB (BP1026B_I0640).

## Compounds on the reference map, across all species
D-Glucose 1-phosphate; dTDP-4-dehydro-beta-L-rhamnose; dTDP-glucose; dTDP-6-deoxy-beta-L-talose; dTDP-L-rhamnose; dTDP-4-amino-4,6-dideoxy-D-glucose; dTDP-D-glucuronate; dTDP-3,4-dioxo-2,6-dideoxy-D-glucose; dTDP-D-fucose; dTDP-4-dimethylamino-4,6-dideoxy-5-C-methyl-D-allose; dTDP-4-oxo-5-C-methyl-L-rhamnose; dTDP-4-amino-4,6-dideoxy-5-C-methyl-D-allose; dTDP-4-oxo-6-deoxy-D-glucose; dTDP-3-oxo-6-deoxy-D-glucose; dTDP-3-oxo-4,6-dideoxy-D-glucose; dTDP-3-amino-3,4,6-trideoxy-D-glucose; dTDP-D-desosamine; dTDP-6-deoxy-D-allose; dTDP-3-methyl-4-oxo-2,6-dideoxy-L-allose; dTDP-L-mycarose; Maltol; dTDP-L-megosamine; dTDP-L-olivose; dTDP-L-oleandrose; dTDP-4-oxo-2,6-dideoxy-D-glucose; dTDP-3-amino-3,6-dideoxy-D-glucose; dTDP-4-oxo-6-deoxy-D-allose; dTDP-4-oxo-2,6-dideoxy-L-mannose; dTDP-4-oxo-2,6-dideoxy-D-allose; dTDP-D-mycaminose; dTDP-3-amino-2,3,6-trideoxy-4-keto-D-glucose; dTDP-5-dimethyl-L-lyxose; dTDP-3-oxo-2,6-dideoxy-D-glucose; dTDP-2,6-dideoxy-D-kanosamine; dTDP-D-angolosamine; dTDP-4-oxo-2,3,6-trideoxy-D-glucose; dTDP-4-amino-2,3,4,6-tetradeoxy-D-glucose; dTDP-D-forosamine; dTDP-3-methyl-4-oxo-2,6-dideoxy-D-glucose; dTDP-3-amino-3,6-dideoxy-alpha-D-galactopyranose; dTDP-3-dimethylamino-3,6-dideoxy-alpha-D-galactopyranose; dTDP-3-dehydro-6-deoxy-alpha-D-galactopyranose; dTDP-3-acetamido-3,6-dideoxy-alpha-D-galactopyranose; dTDP-alpha-D-fucofuranose; dTDP-3-O-methyl-4-oxo-2,6-dideoxy-L-mannose; dTDP-3-N,N-dimethylamino-2,3,6-trideoxy-4-keto-D-glucose; dTDP-3-N,N-dimethylamino-4-oxo-2,3,6-trideoxy-L-allose; dTDP-4-hydroxyamino-4,6-dideoxy-alpha-D-glucose; dTDP-4-deoxy-4-thio-alpha-D-digitoxose; dTDP-3-O-methyl-beta-L-rhamnose; dTDP-4-oxo-alpha-D-xylose; dTDP-4-oxo-2-deoxy-alpha-D-pentos-2-ene; dTDP-4-oxo-2-deoxy-beta-L-xylose; dTDP-4-amino-2,4-dideoxy-beta-L-xylose; dTDP-4-methylamino-2,4-dideoxy-beta-L-xylose; dTDP-4-ethylamino-3-O-methyl-2,4-dideoxy-L-threo-pentopyranose; dTDP-3-methyl-4-oxo-alpha-D-ribopyranose; dTDP-madurosamine

## Modules complete in this genome
- dTDP-L-Rha biosynthesis, Glc-1P => dTDP-L-Rha (M00793)

## Related pathways
- Novobiocin biosynthesis; Amino sugar and nucleotide sugar metabolism; Streptomycin biosynthesis
